One subsystem of SRR9206149.asm1 (Gibbons-Lab/2021_microbiome_course_data), a genome-scale metabolic model of an organism or community that the file does not name: 19 reactions and 16 genes.
The model file names no subsystems; reactions are grouped by the subsystem or pathway that their identifiers have in BiGG, VMH, KEGG or MetaCyc, so a group may be only a fragment of its pathway.

reaction | equation | compartment | EC | gene rule | PMID
Allantoate amidinohydrolase  reversible | Allantoate + H2O <-> (-)-Ureidoglycolate + Urea | cytosol | 3.5.3.4 | - | -
N Formyl L glutamate amidohydrolase | N-Formyl-L-glutamate + H2O -> Formate + L-Glutamate + H+ | cytosol | - | - | -
Histidinol-phosphate transaminase | L-Glutamate + 3-(Imidazol-4-yl)-2-oxopropyl phosphate -> 2-Oxoglutarate + L-Histidinol phosphate | cytosol | 2.6.1.9 | k141_112_62 or k141_49_131 or (k141_49_131 and k141_75_11) | -
Histidinol-phosphatase | H2O + L-Histidinol phosphate -> L-Histidinol + Phosphate | cytosol | 3.1.3.15 | k141_112_61 or k141_127_42 | -
Histidinol dehydrogenase, cytosol | H2O + L-Histidinol + 2 NAD+ -> 3 H+ + L-Histidine + 2 NADH | cytosol | 1.1.1.23 | k141_112_63 | -
Histidase r | L-Histidine -> Ammonium + Urocanate | cytosol | 4.3.1.3 | k141_137_15 | -
Urocanase | H2O + Urocanate -> 4-Imidazolone-5-propanoate | cytosol | 4.2.1.49 | k141_137_19 | -
Imidazolonepropionase | 4-Imidazolone-5-propanoate + H2O -> N-Formimidoyl-L-glutamate | cytosol | 3.5.2.7 | k141_137_17 | -
Formimidoyltransferase cyclodeaminase | N-Formimidoyl-L-glutamate + 5,6,7,8-Tetrahydrofolate -> 5-Formiminotetrahydrofolate + L-Glutamate | cytosol | 2.1.2.5, 4.3.1.4 | k141_137_18 | -
Histidinol dehydrogenase | H2O + L-Histidinol + 2 NAD+ -> 3 H+ + L-Histidine + 2 NADH | cytosol | 1.1.1.23 | k141_112_63 | -
Histidinol dehydrogenase step (Histidinal forming) | L-Histidinol + NAD+ <-> H+ + L-histidinal + NADH | cytosol | - | k141_112_63 | -
Histidinol dehydrogenase (histidine forming) | H2O + L-histidinal + NAD+ -> 2 H+ + L-Histidine + NADH | cytosol | - | k141_112_63 | -
Phosphoribosylpyrophosphate synthetase | ATP + Alpha-D-Ribose 5-phosphate <-> AMP + H+ + 5-Phospho-alpha-D-ribose 1-diphosphate | cytosol | 2.7.6.1 | k141_128_60 | -
ATP phosphoribosyltransferase | ATP + 5-Phospho-alpha-D-ribose 1-diphosphate -> Diphosphate + 1-(5-Phosphoribosyl)-ATP | cytosol | 2.4.2.17 | k141_112_64 | -
Phosphoribosyl-ATP pyrophosphatase | H2O + 1-(5-Phosphoribosyl)-ATP -> H+ + Diphosphate + 1-(5-Phosphoribosyl)-AMP | cytosol | 3.6.1.31 | k141_112_63 or k141_49_134 or k141_86_111 | -
Phosphoribosyl-AMP cyclohydrolase | H2O + 1-(5-Phosphoribosyl)-AMP -> 1-(5-Phosphoribosyl)-5-[(5-phosphoribosylamino)methylideneamino]imidazole-4-carboxamide | cytosol | 3.5.4.19 | k141_112_63 or k141_49_134 | -
1-(5-phosphoribosyl)-5-[(5-phosphoribosylamino)methylideneamino)imidazole-4-carboxamide isomerase | 1-(5-Phosphoribosyl)-5-[(5-phosphoribosylamino)methylideneamino]imidazole-4-carboxamide <-> 5-[(5-phospho-1-deoxyribulos-1-ylamino)methylideneamino]-1-(5-phosphoribosyl)imidazole-4-carboxamide | cytosol | 5.3.1.16 | k141_49_132 | -
Imidazole-glycerol-3-phosphate synthase | L-Glutamine + 5-[(5-phospho-1-deoxyribulos-1-ylamino)methylideneamino]-1-(5-phosphoribosyl)imidazole-4-carboxamide -> 5-Amino-1-(5-Phospho-D-ribosyl)imidazole-4-carboxamide + D-erythro-1-(Imidazol-4-yl)glycerol 3-phosphate + L-Glutamate + H+ | cytosol | 2.4.2.-, 4.1.3.- | k141_49_131 or k141_49_133 or (k141_49_131 and k141_49_133) | -
Imidazoleglycerol-phosphate dehydratase | D-erythro-1-(Imidazol-4-yl)glycerol 3-phosphate -> H2O + 3-(Imidazol-4-yl)-2-oxopropyl phosphate | cytosol | 4.2.1.19 | k141_112_61 | -

Genes: k141_112_64, k141_137_18, k141_112_63, k141_137_15, k141_112_61, k141_127_42, k141_112_62, k141_49_131, k141_75_11, k141_49_133, k141_137_17, k141_49_134, k141_86_111, k141_49_132, k141_128_60, k141_137_19

Subsystem: Histidine metabolism